One subsystem of AGORA2 Salmonella enterica subsp enterica serovar Enteritidis str 635290 58, a genome-scale metabolic model of Salmonella enterica subsp enterica serovar Enteritidis str 635290 58, version 2.01: 13 reactions and 12 genes.

reaction | equation | compartment | EC | gene rule | PMID
adenylsuccinate lyase | N6-(1,2-Dicarboxyethyl)-AMP <=> AMP + Fumarate | cytosol | 4.3.2.2 | SEEE9058_RS27845 | -
adenylosuccinate lyase | (S)-2-[5-Amino-1-(5-phospho-D-ribosyl)imidazole-4-carboxamido]succinate <=> 5-Amino-1-(5-Phospho-D-ribosyl)imidazole-4-carboxamide + Fumarate | cytosol | 4.3.2.2 | SEEE9058_RS27845 | -
Phosphoribosylaminoimidazolecarboxamide Formyltransferase | 10-Formyltetrahydrofolate + 5-Amino-1-(5-Phospho-D-ribosyl)imidazole-4-carboxamide <=> 5-Formamido-1-(5-phospho-D-ribosyl)imidazole-4-carboxamide + 5,6,7,8-Tetrahydrofolate | cytosol | 2.1.2.3 | 887067.3.178_12.peg | -
IMP Cyclohydrolase | H2O + IMP <=> 5-Formamido-1-(5-phospho-D-ribosyl)imidazole-4-carboxamide | cytosol | 2.1.2.3, 3.5.4.10 | 887067.3.178_12.peg | -
Glutamine Phosphoribosyldiphosphate Amidotransferase | L-glutamine + H2O + 5-Phospho-alpha-D-ribose 1-diphosphate => L-glutamate + Diphosphate + 5-Phospho-beta-D-ribosylamine | cytosol | 2.4.2.14 | 887067.3.1068.peg | -
phosphoribosylglycinamide synthetase | ATP + Glycine + 5-Phospho-beta-D-ribosylamine => ADP + N1-(5-Phospho-D-ribosyl)glycinamide + H+ + phosphate | cytosol | 6.3.4.13 | 887067.3.177.peg | -
phosphoribosylglycinamide formyltransferase, irreversible | 10-Formyltetrahydrofolate + N1-(5-Phospho-D-ribosyl)glycinamide => N2-Formyl-N1-(5-phospho-D-ribosyl)glycinamide + H+ + 5,6,7,8-Tetrahydrofolate | cytosol | 2.1.2.2 | 887067.3.2669_3.peg or 887067.3.4168_4.peg | -
Phosphoribosylformylglycinamidine Synthase | ATP + N2-Formyl-N1-(5-phospho-D-ribosyl)glycinamide + L-glutamine + H2O => ADP + 2-(Formamido)-N1-(5-phospho-D-ribosyl)acetamidine + L-glutamate + H+ + phosphate | cytosol | 6.3.5.3 | 887067.3.2813_5_6.peg or 887067.3.2813_5_6.peg | -
phosphoribosylaminoimidazole synthase | ATP + 2-(Formamido)-N1-(5-phospho-D-ribosyl)acetamidine => ADP + 5-amino-1-(5-phospho-D-ribosyl)imidazole + 2 H+ + phosphate | cytosol | 6.3.3.1 | 887067.3.2670_8.peg | -
Phosphoribosylaminoimidazole carboxylase | 5-amino-1-(5-phospho-D-ribosyl)imidazole + ATP + Bicarbonate => 5-amino-1-(5-phospho-D-ribosyl)imidazole-4-carboxylate + ADP + H+ + phosphate | cytosol | 4.1.1.21 | 887067.3.4490_15.peg | -
phosphoribosylaminoimidazolesuccinocarboxamide synthase | 5-amino-1-(5-phospho-D-ribosyl)imidazole-4-carboxylate + L-aspartate + ATP => (S)-2-[5-Amino-1-(5-phospho-D-ribosyl)imidazole-4-carboxamido]succinate + ADP + H+ + phosphate | cytosol | 6.3.2.6 | 887067.3.2685_10.peg | -
GAR transformylase-T | ATP + Formate + N1-(5-Phospho-D-ribosyl)glycinamide => ADP + N2-Formyl-N1-(5-phospho-D-ribosyl)glycinamide + H+ + phosphate | cytosol | 2.1.2.- | SEEE9058_RS43540 | -
Insosine Kinase | ATP + Inosine => ADP + H+ + IMP | cytosol | 2.7.1.73 | SEEE9058_RS44800 | -

Subsystem: Purine synthesis